Biotin metabolism in Lactobacillus plantarum WCFS1
Subsystem of AGORA2 Lactobacillus plantarum WCFS1, a genome-scale metabolic model of Lactobacillus plantarum WCFS1, version 2.01. It holds 13 reactions and 7 genes.
Reactions are grouped by the subsystem they have in other AGORA2 strains.

reaction | equation | compartment | EC | gene rule | PMID
BACCLi: biotin-[acetyl-CoA-carboxylase] ligase, irreversible | Biotinyl-5-AMP + Diphosphate -> ATP + Biotin + H+ | cytoplasm | 6.2.1.11, 6.3.4.9, 6.3.4.10, 6.3.4.11, 6.3.4.15 | 220668.9.peg.287 or 220668.9.peg.726 | -
BTNCLi: biotin-carboxyl-carrier-protein:carbon-dioxide ligase (ADP-forming) | Holocarboxylase (biotin covalent bound to Lys residue of apoC) + ATP + Bicarbonate -> ADP + Carboxybiotin-carboxyl-carrier protein + H+ + phosphate | cytoplasm | - | (220668.9.peg.1415 and 220668.9.peg.1417) or 220668.9.peg.287 or 220668.9.peg.287 or 220668.9.peg.306 or (220668.9.peg.493 and 220668.9.peg.494) or 220668.9.peg.726 or 220668.9.peg.726 | -
MALCOAMT: Malonyl-CoA methyltransferase BioC | S-Adenosyl-L-methionine + Malonyl-CoA -> S-Adenosyl-L-homocysteine + Malonyl-CoA methyl ester | cytoplasm | 2.1.1.197 | - | -
MALCOACD: Malonyl-CoA condensation catalyzed by FabH | H+ + Malonyl-[acyl-carrier protein] + Malonyl-CoA methyl ester -> 3-ketoglutaryl-ACP methyl ester + CO2 + CoA | cytoplasm | - | - | -
3OAACPR1: 3-ketoacyl-ACP-reductase (FabG) | 3-ketoglutaryl-ACP methyl ester + H+ + NADPH -> 3-hydroxyglutaryl-ACP methyl ester + NADP+ | cytoplasm | - | - | -
3HACPR1: 3-hydroxyacyl-ACP-dehydratase (FabZ) | 3-hydroxyglutaryl-ACP methyl ester -> Enoylglutaryl-ACP methyl ester + H2O | cytoplasm | - | - | -
EACPR1: Enoyl-ACP-reductase (FabI) | Enoylglutaryl-ACP methyl ester + H+ + NADPH -> Glutaryl-ACP methyl ester + NADP+ | cytoplasm | - | - | -
GACPCD: Glutaryl-ACP condensation catalyzed by FabB or FabF | Glutaryl-ACP methyl ester + H+ + Malonyl-[acyl-carrier protein] -> 3-ketopimeloyl-ACP methyl ester + acyl carrier protein + CO2 | cytoplasm | - | - | -
3OAACPR2: 3-ketoacyl-ACP-reductase (FabG) | 3-ketopimeloyl-ACP methyl ester + H+ + NADPH -> 3-hydroxypimeloyl-ACP methyl ester + NADP+ | cytoplasm | - | - | -
3HACPR2: 3-hydroxyacyl-ACP-dehydratase (FabZ) | 3-hydroxypimeloyl-ACP methyl ester -> Enoylpimeloyl-ACP methyl ester + H2O | cytoplasm | - | - | -
EACPR2: Enoyl-ACP-reductase (FabI) | Enoylpimeloyl-ACP methyl ester + H+ + NADPH -> NADP+ + Pimeloyl-ACP methyl ester | cytoplasm | - | - | -
PMACPME: Cleavage of ester from pimeloyl-ACP methyl ester (BioH) | H2O + Pimeloyl-ACP methyl ester -> H+ + methanol + Pimeloyl-ACP | cytoplasm | 3.1.1.85 | - | -
AOXSr2: 8-amino-7-oxononanoate synthase (pimeloyl-ACP) | L-alanine + H+ + Pimeloyl-ACP <-> 8-Amino-7-oxononanoate + acyl carrier protein + CO2 | cytoplasm | 2.3.1.47 | - | -